Inorganic Ion Transport and Metabolism in Rhizobium gallicum bv. gallicum R602sp
Subsystem of KBase model GCF_000816845.1, a genome-scale metabolic model of Rhizobium gallicum bv. gallicum R602sp. It holds 13 reactions and 26 genes.
The model file names no subsystems; reactions are grouped by the subsystem or pathway that their identifiers have in BiGG, VMH, KEGG or MetaCyc, so a group may be only a fragment of its pathway.

1. nitrite transport in via proton symport, reversible
   H+ [extracellular space] + Nitrite [extracellular space] <=> H+ [cytosol] + Nitrite [cytosol]
   Genes: RGR602_RS30320 and RGR602_RS19665

2. Cadmium-translocating P-type ATPase, EC 3.6.3.3, 3.6.3.46, 3.A.3.-.-
   H2O [cytosol] + ATP [cytosol] + Cd2+ [cytosol] => ADP [cytosol] + Phosphate [cytosol] + H+ [cytosol] + Cd2+ [extracellular space]
   Genes: RGR602_RS29115 and RGR602_RS11425 and RGR602_RS16660

3. FMNH2-dependent monooxygenase (sulfoacetate)
   O2 + FMNH2 + Sulfoacetate => H2O + Glyoxalate + FMN + H+ + Sulfite  (cytosol)
   Genes: RGR602_RS24405 and RGR602_RS24355 and RGR602_RS10760

4. phosphate-transporting ATPase, EC 3.6.3.27, 3.A.1.7.-, 7.3.2.1
   H2O [cytosol] + ATP [cytosol] + Phosphate [extracellular space] <=> ADP [cytosol] + 2 Phosphate [cytosol] + H+ [cytosol]
   Genes: RGR602_RS11310 and RGR602_RS11320 and RGR602_RS11305 and RGR602_RS11315

5. zinc transport via ABC system, EC 3.A.1.15.-, 7.2.2.s
   H2O [cytosol] + ATP [cytosol] + Zn2+ [extracellular space] => ADP [cytosol] + Phosphate [cytosol] + Zn2+ [cytosol] + H+ [cytosol]
   Genes: RGR602_RS11040 and RGR602_RS05045 and RGR602_RS11035 and RGR602_RS11030 and RGR602_RS05040 and RGR602_RS05050

6. K(+)-importing ATPase, EC 3.6.3.10, 3.6.3.12, 7.2.2.d
   H2O [cytosol] + ATP [cytosol] + K+ [extracellular space] => ADP [cytosol] + Phosphate [cytosol] + H+ [cytosol] + K+ [cytosol]
   Genes: RGR602_RS28080 or RGR602_RS28085 or RGR602_RS28075

7. FMN-dependent monooxygenase (taurine), EC 1.14.14.5
   O2 + Taurine + FMNH2 => H2O + FMN + H+ + Sulfite + Aminoacetaldehyde  (cytosol)
   Genes: RGR602_RS24405 and RGR602_RS24355 and RGR602_RS10760

8. sulfate-transporting ATPase, EC 3.6.3.25
   H2O [cytosol] + ATP [cytosol] + Sulfate [extracellular space] => ADP [cytosol] + Phosphate [cytosol] + Sulfate [cytosol] + H+ [cytosol]
   Genes: RGR602_RS22160 and RGR602_RS28055 and RGR602_RS28050 and RGR602_RS28040 and RGR602_RS28045

9. ATP phosphohydrolase (ferric-ion-transporting), EC 3.6.3.30, 7.2.2.e
   H2O [cytosol] + ATP [cytosol] + fe3 [extracellular space] => ADP [cytosol] + Phosphate [cytosol] + H+ [cytosol] + fe3 [cytosol]

10. Mercury (Hg+2) ABC transporter
   H2O [cytosol] + ATP [cytosol] + Hg2+ [cytosol] => ADP [cytosol] + Phosphate [cytosol] + H+ [cytosol] + Hg2+ [extracellular space]
   Genes: RGR602_RS29115 and RGR602_RS11425 and RGR602_RS16660

11. FMNH2-dependent monooxygenase (ethanesulfonate)
   O2 + FMNH2 + ethanesulfonate => H2O + FMN + H+ + Acetaldehyde + Sulfite  (cytosol)
   Genes: RGR602_RS24405 and RGR602_RS24355 and RGR602_RS10760

12. thiosulfate transport via ABC system, EC 3.6.3.25, 7.3.2.d
   H2O [cytosol] + ATP [cytosol] + H2S2O3 [extracellular space] => ADP [cytosol] + Phosphate [cytosol] + H+ [cytosol] + H2S2O3 [cytosol]
   Genes: RGR602_RS28055 or (RGR602_RS22160 and RGR602_RS28040)

13. FMNH2-dependent monooxygenase, EC 1.14.14.5
   O2 + FMNH2 + Isethionate => H2O + FMN + H+ + Sulfite + Glycolaldehyde  (cytosol)
   Genes: RGR602_RS24405 and RGR602_RS24355 and RGR602_RS10760